Tyrosine metabolism - Neisseria meningitidis alpha710 (serogroup B)
KEGG pathway nmp00350
Organism: Neisseria meningitidis alpha710 (serogroup B) (Prokaryotes > Bacteria > Betaproteobacteria > Neisseria)
The steps and any description are KEGG's general ones. This genome's genes are matched to them by orthology.
Class: Metabolism > Amino acid metabolism

Reactions:
  L-Tyrosine <=> 3-(4-Hydroxyphenyl)pyruvate. L-Tyrosine + 2-Oxoglutarate <=> 3-(4-Hydroxyphenyl)pyruvate + L-Glutamate (R00734, EC 2.6.1.1, 2.6.1.57, 2.6.1.9). Catalysed by aspartate aminotransferase: NMBB_0585; histidinol-phosphate aminotransferase: NMBB_1812; aromatic-amino-acid transaminase: NMBB_1930.
  4-Hydroxyphenylacetate => 3,4-Dihydroxyphenylacetate. 4-Hydroxyphenylacetate + Oxygen + NADH + H+ <=> 3,4-Dihydroxyphenylacetate + NAD+ + H2O (R02698, EC 1.14.14.9). Catalysed by flavin reductase (NADH): NMBB_2105.
  Succinate semialdehyde => Succinate. Succinate semialdehyde + NAD+ + H2O <=> Succinate + NADH + H+ (R00713, EC 1.2.1.16). Catalysed by succinate-semialdehyde dehydrogenase / glutarate-semialdehyde dehydrogenase: NMBB_1056.
  Succinate semialdehyde => Succinate. Succinate semialdehyde + NADP+ + H2O <=> Succinate + NADPH + H+ (R00714, EC 1.2.1.16, 1.2.1.79). Catalysed by succinate-semialdehyde dehydrogenase / glutarate-semialdehyde dehydrogenase: NMBB_1056.
  3-Hydroxyphenylacetate => 3,4-Dihydroxyphenylacetate. 3-Hydroxyphenylacetate + Oxygen + NADH + H+ <=> 3,4-Dihydroxyphenylacetate + NAD+ + H2O (R03299, EC 1.14.14.9). Catalysed by flavin reductase (NADH): NMBB_2105.
  3,4-Dihydroxyphenylethyleneglycol <=> 3,4-Dihydroxymandelaldehyde. 3,4-Dihydroxyphenylethyleneglycol + NAD+ <=> 3,4-Dihydroxymandelaldehyde + NADH + H+ (R04880, EC 1.1.1.1). Catalysed by S-(hydroxymethyl)glutathione dehydrogenase / alcohol dehydrogenase: NMBB_1436; alcohol dehydrogenase, propanol-preferring: adhA (NMBB_0595).

Compounds on the reference map, across all species:
Pyruvate; Succinate; L-Tyrosine; Fumarate; Phenol; Acetoacetate; Succinate semialdehyde; 3,4-Dihydroxy-L-phenylalanine; Tyramine; Hydroquinone; Homogentisate; L-Noradrenaline; 2,5-Dihydroxybenzoate; 4-Hydroxyphenylacetate; L-Adrenaline; 4-Coumarate; Dopaquinone; 4-Maleylacetoacetate; 3,5-Diiodo-L-tyrosine; 4-Fumarylacetoacetate; 3,4-Dihydroxyphenylacetate; 3-(4-Hydroxyphenyl)pyruvate; Maleic acid; L-Dopachrome; Thyroxine; Rosmarinate; Maleylpyruvate; N-Methyltyramine; Triiodothyronine; 3-Fumarylpyruvate; 3-Iodo-L-tyrosine; 2-Oxohept-3-enedioate; 4-Chlorophenylacetate; Dopamine; 4-Hydroxyphenylacetaldehyde; (R)-3-(4-Hydroxyphenyl)lactate; 3,4-Dihydroxyphenylacetaldehyde; 3-(3,4-Dihydroxyphenyl)pyruvate; 5-Carboxy-2-oxohept-3-enedioate; 5,6-Dihydroxyindole-2-carboxylate; 5-Carboxymethyl-2-hydroxymuconate; 3-Amino-3-(4-hydroxyphenyl)propanoate; 2-Hydroxy-5-carboxymethylmuconate semialdehyde; 4-(L-Alanin-3-yl)-2-hydroxy-cis,cis-muconate 6-semialdehyde; 5-(L-Alanin-3-yl)-2-hydroxy-cis,cis-muconate 6-semialdehyde; 4-Hydroxyphenylacetyl-CoA; 2-Hydroxy-3-(4-hydroxyphenyl)propenoate; 3,4-Dihydroxyphenylethyleneglycol; 3,4-Dihydroxymandelaldehyde; 5,6-Dihydroxyindole; Indole-5,6-quinone; 3,4-Dihydroxymandelate; 3-Methoxy-4-hydroxyphenylacetaldehyde; Homovanillate; 3-Methoxy-4-hydroxyphenylglycolaldehyde; 3-Methoxy-4-hydroxymandelate; Gentisate aldehyde; 3-Methoxytyramine; L-Metanephrine; L-Normetanephrine; 3-Hydroxyphenylacetate; 3-Methoxy-4-hydroxyphenylethyleneglycol; 4-Hydroxyphenylacetylglutamic acid; p-Hydroxyphenylacetylglycine; 2-Hydroxyhepta-2,4-dienedioate; 2-Carboxy-2,3-dihydro-5,6-dihydroxyindole; 4-Hydroxyphenylethanol; Salidroside; Stizolobate; Stizolobinate; Hordenine; 2,4-Dihydroxyhept-2-enedioate; 3,4-Dihydroxyphenylpropanoate; Cysteinyldopa; Phaeomelanin; Eumelanin; 5,6-Indolequinone-2-carboxylic acid; (R)-3-(3,4-Dihydroxyphenyl)lactate; Atromentin

Related pathways:
  Citrate cycle (TCA cycle); Phenylalanine metabolism; Phenylalanine, tyrosine and tryptophan biosynthesis; Pyruvate metabolism; Butanoate metabolism
